Pathway: Metabolic pathways - Pseudoprevotella muciniphila (part 4 of 4)
KEGG pathway alq01100
Organism: Pseudoprevotella muciniphila (Prokaryotes > Bacteria > Bacteroidota > Pseudoprevotella)
Genes are placed on KEGG's reference pathway by orthology. The organism may not use every step.

## Further reactions
  L-Serine <=> Dehydroalanine. L-Serine <=> Dehydroalanine + H2O (R00590, EC 4.3.1.17). Catalysed by L-serine dehydratase: C7Y71_002285.
  L-Serine <=> 5,10-Methylenetetrahydromethanopterin. L-Serine + 5,6,7,8-Tetrahydromethanopterin <=> 5,10-Methylenetetrahydromethanopterin + Glycine + H2O (R09099, EC 2.1.2.1). Catalysed by glycine hydroxymethyltransferase: C7Y71_010835.
  N-Acetyl-D-glucosamine <=> N-Acetyl-D-mannosamine (R01207, EC 5.1.3.8). Catalysed by N-acylglucosamine 2-epimerase: C7Y71_003825.
  Chitobiose <=> N-Acetyl-D-glucosamine. Chitobiose + H2O <=> 2 N-Acetyl-D-glucosamine (R00022, EC 3.2.1.52). Catalysed by beta-N-acetylhexosaminidase: C7Y71_011575; hexosaminidase: C7Y71_001585, C7Y71_005425, C7Y71_005780, C7Y71_007030, C7Y71_008835.
  alpha-D-Ribose 1-phosphate <=> D-Ribose 5-phosphate (R01057, EC 5.4.2.2). Catalysed by phosphoglucomutase: C7Y71_003450.
  UMP <=> UTP. UTP + H2O <=> UMP + Diphosphate (R00662, EC 3.6.1.-). Catalysed by nucleoside triphosphate pyrophosphatase: maf.
  UMP <=> Uridine. UMP + H2O <=> Uridine + Orthophosphate (R00963, EC 3.1.3.5). Catalysed by 5'/3'-nucleotidase: surE.
  UMP <=> Uracil. UMP + Diphosphate <=> Uracil + 5-Phospho-alpha-D-ribose 1-diphosphate (R00966, EC 2.4.2.9). Catalysed by uracil phosphoribosyltransferase: C7Y71_006255.
  UMP <=> Uridine. UTP + Uridine <=> UDP + UMP (R00967). Catalysed by uridine kinase: C7Y71_000765, C7Y71_008060.
  UMP <=> Uridine. GTP + Uridine <=> GDP + UMP (R00968, EC 2.7.1.48). Catalysed by uridine kinase: C7Y71_000765, C7Y71_008060.
  UMP <=> Uridine. ITP + Uridine <=> IDP + UMP (R00970). Catalysed by uridine kinase: C7Y71_000765, C7Y71_008060.
  UMP <=> Uridine. dGTP + Uridine <=> dGDP + UMP (R01880). Catalysed by uridine kinase: C7Y71_000765, C7Y71_008060.
  UMP <=> Uridine. dTTP + Uridine <=> dTDP + UMP (R02097). Catalysed by uridine kinase: C7Y71_000765, C7Y71_008060.
  UMP <=> Uridine. dCTP + Uridine <=> dCDP + UMP (R02327). Catalysed by uridine kinase: C7Y71_000765, C7Y71_008060.
  UMP <=> Uridine. dUTP + Uridine <=> dUDP + UMP (R02332). Catalysed by uridine kinase: C7Y71_000765, C7Y71_008060.
  Riboflavin <=> FMN. FMN + H2O <=> Riboflavin + Orthophosphate (R00548, EC 3.1.3.102). Catalysed by FMN hydrolase / 5-amino-6-(5-phospho-D-ribitylamino)uracil phosphatase: C7Y71_002410.
  Thiamin diphosphate <=> Thiamin monophosphate. Thiamin diphosphate + H2O <=> Thiamin monophosphate + Orthophosphate (R00615, EC 3.6.1.-). Catalysed by ribosome biogenesis GTPase / thiamine phosphate phosphatase: rsgA.
  Thiamin diphosphate <=> Thiamin triphosphate. Thiamin diphosphate + ADP <=> Thiamin triphosphate + AMP (R11319, EC 2.7.4.3). Catalysed by adenylate kinase: C7Y71_000480.
  2-Polyprenyl-6-methoxy-1,4-benzoquinone <=> 2-Polyprenyl-3-methyl-6-methoxy-1,4-benzoquinone. 2-Polyprenyl-6-methoxy-1,4-benzoquinone + S-Adenosyl-L-methionine <=> 2-Polyprenyl-3-methyl-6-methoxy-1,4-benzoquinone + S-Adenosyl-L-homocysteine (R08774). Catalysed by demethylmenaquinone methyltransferase / 2-methoxy-6-polyprenyl-1,4-benzoquinol methylase: ubiE.
  Links Ubiquinol and Ubiquinone. 2 Ubiquinol + Oxygen + 4 H+ <=> 2 Ubiquinone + 2 H2O + 4 H+ (R11325, EC 7.1.1.7). Catalysed by cytochrome bd ubiquinol oxidase subunit I: C7Y71_006580; cytochrome bd ubiquinol oxidase subunit II: cydB (C7Y71_006585).
  meso-2,6-Diaminoheptanedioate <=> UDP-N-acetylmuramoyl-L-alanyl-gamma-D-glutamyl-meso-2,6-diaminopimelate. ATP + UDP-N-acetylmuramoyl-L-alanyl-D-glutamate + meso-2,6-Diaminoheptanedioate <=> ADP + Orthophosphate + UDP-N-acetylmuramoyl-L-alanyl-gamma-D-glutamyl-meso-2,6-diaminopimelate (R02788, EC 6.3.2.13). Catalysed by UDP-N-acetylmuramoyl-L-alanyl-D-glutamate--2,6-diaminopimelate ligase: C7Y71_009310.
  UDP-N-acetylmuramoyl-L-alanyl-gamma-D-glutamyl-meso-2,6-diaminopimelate <=> UDP-N-acetylmuramoyl-L-alanyl-D-glutamyl-6-carboxy-L-lysyl-D-alanyl-D-alanine. ATP + UDP-N-acetylmuramoyl-L-alanyl-gamma-D-glutamyl-meso-2,6-diaminopimelate + D-Alanyl-D-alanine <=> ADP + Orthophosphate + UDP-N-acetylmuramoyl-L-alanyl-D-glutamyl-6-carboxy-L-lysyl-D-alanyl-D-alanine (R04617, EC 6.3.2.10). Catalysed by Alr-MurF fusion protein: C7Y71_003995; UDP-N-acetylmuramoyl-tripeptide--D-alanyl-D-alanine ligase: murF (C7Y71_010110).
  UDP-N-acetylmuramoyl-L-alanyl-D-glutamyl-6-carboxy-L-lysyl-D-alanyl-D-alanine <=> Undecaprenyl-diphospho-N-acetylmuramoyl-L-alanyl-D-glutamyl-meso-2,6-diaminopimeloyl-D-alanyl-D-alanine. UDP-N-acetylmuramoyl-L-alanyl-D-glutamyl-6-carboxy-L-lysyl-D-alanyl-D-alanine + di-trans,poly-cis-Undecaprenyl phosphate <=> UMP + Undecaprenyl-diphospho-N-acetylmuramoyl-L-alanyl-D-glutamyl-meso-2,6-diaminopimeloyl-D-alanyl-D-alanine (R05630, EC 2.7.8.13). Catalysed by phospho-N-acetylmuramoyl-pentapeptide-transferase: C7Y71_009305.
  Undecaprenyl-diphospho-N-acetylmuramoyl-L-alanyl-D-glutamyl-meso-2,6-diaminopimeloyl-D-alanyl-D-alanine <=> Undecaprenyl-diphospho-N-acetylmuramoyl-(N-acetylglucosamine)-L-alanyl-D-glutamyl-meso-2,6-diaminopimeloyl-D-alanyl-D-alanine. Undecaprenyl-diphospho-N-acetylmuramoyl-L-alanyl-D-glutamyl-meso-2,6-diaminopimeloyl-D-alanyl-D-alanine + UDP-N-acetyl-alpha-D-glucosamine <=> Undecaprenyl-diphospho-N-acetylmuramoyl-(N-acetylglucosamine)-L-alanyl-D-glutamyl-meso-2,6-diaminopimeloyl-D-alanyl-D-alanine + UDP (R05032, EC 2.4.1.227). Catalysed by UDP-N-acetylglucosamine--N-acetylmuramyl-(pentapeptide) pyrophosphoryl-undecaprenol N-acetylglucosamine transferase: murG (C7Y71_007610).
  Cellulose <=> Cellodextrin. Cellulose + H2O <=> Cellulose + Cellodextrin (R11307, EC 3.2.1.4). Catalysed by endoglucanase: C7Y71_004010.
  Cellodextrin <=> Cellobiose (R11308, EC 3.2.1.4). Catalysed by endoglucanase: C7Y71_004010.
  L-Xylulose <=> L-Xylulose 1-phosphate. ATP + L-Xylulose <=> ADP + L-Xylulose 1-phosphate (R01902, EC 2.7.1.5). Catalysed by rhamnulokinase: C7Y71_005595.
  Nicotinate D-ribonucleotide <=> Deamino-NAD+. Deamino-NAD+ + H2O <=> AMP + Nicotinate D-ribonucleotide (R03004, EC 3.6.1.22). Catalysed by NAD+ diphosphatase: C7Y71_003445.
  Nicotinate D-ribonucleotide <=> Nicotinate D-ribonucleoside. Nicotinate D-ribonucleotide + H2O <=> Nicotinate D-ribonucleoside + Orthophosphate (R03346, EC 3.1.3.5). Catalysed by 5'/3'-nucleotidase: surE.
  Nicotinate D-ribonucleoside <=> Nicotinate. Nicotinate D-ribonucleoside + Orthophosphate <=> Nicotinate + alpha-D-Ribose 1-phosphate + H+ (R02295, EC 2.4.2.1). Catalysed by purine-nucleoside phosphorylase: C7Y71_005190.
  NAD+ <=> NADP+. ATP + NAD+ <=> ADP + NADP+ (R00104, EC 2.7.1.23). Catalysed by NAD+ kinase: C7Y71_001945.
  NAD+ <=> Nicotinamide. NAD+ + Histone N6-acetyl-L-lysine + H2O <=> Nicotinamide + Histone-L-lysine + O-Acetyl-ADP-ribose + H+ (R10633, EC 2.3.1.286). Catalysed by NAD-dependent protein deacetylase/lipoamidase: C7Y71_006420.
  NAD+ <=> Nicotinamide. NAD+ + Protein N6-acetyl-L-lysine + H2O <=> Nicotinamide + Protein lysine + O-Acetyl-ADP-ribose + H+ (R10634, EC 2.3.1.286). Catalysed by NAD-dependent protein deacetylase/lipoamidase: C7Y71_006420.
  dGDP <=> dGMP. ATP + dGMP <=> ADP + dGDP (R02090, EC 2.7.4.8). Catalysed by guanylate kinase: C7Y71_000915.
  dCDP <=> dCMP. ATP + dCMP <=> ADP + dCDP (R01665, EC 2.7.4.25). Catalysed by CMP/dCMP kinase: C7Y71_008860.
  L-Alanine <=> D-Alanine (R00401, EC 5.1.1.1). Catalysed by Alr-MurF fusion protein: C7Y71_003995.
  Indole <=> L-Tryptophan. L-Serine + Indole <=> L-Tryptophan + H2O (R00674, EC 4.2.1.20). Catalysed by tryptophan synthase beta chain: C7Y71_008430.
  O-Phospho-L-serine <=> L-Cysteine. O-Phospho-L-serine + Hydrogen sulfide <=> L-Cysteine + Orthophosphate (R07274, EC 2.5.1.47). Catalysed by cysteine synthase: cysK.
  Thymidine <=> dTMP. ATP + Thymidine <=> ADP + dTMP (R01567, EC 2.7.1.21). Catalysed by thymidine kinase: C7Y71_005680.
  dTTP <=> dTMP. dTTP + H2O <=> dTMP + Diphosphate (R11323, EC 3.6.1.-). Catalysed by nucleoside triphosphate pyrophosphatase: maf.
  Thymidine <=> dTMP. dTMP + H2O <=> Thymidine + Orthophosphate (R01569, EC 3.1.3.5). Catalysed by 5'/3'-nucleotidase: surE.
  Biotin <=> Biotinyl-5'-AMP. ATP + Biotin <=> Diphosphate + Biotinyl-5'-AMP (R01074, EC 6.3.4.15). Catalysed by BirA family transcriptional regulator, biotin operon repressor / biotin---[acetyl-CoA-carboxylase] ligase: C7Y71_004795.
  Biotinyl-5'-AMP <=> Holo-[carboxylase]. Biotinyl-5'-AMP + Apo-[carboxylase] <=> AMP + Holo-[carboxylase] (R05145, EC 6.3.4.15). Catalysed by BirA family transcriptional regulator, biotin operon repressor / biotin---[acetyl-CoA-carboxylase] ligase: C7Y71_004795.
  Starch <=> Dextrin. Starch <=> Dextrin + Maltose (R02112, EC 3.2.1.1). Catalysed by alpha-amylase: C7Y71_001305.
  Maltodextrin <=> Maltose. Maltodextrin + H2O <=> Maltose (R11262, EC 3.2.1.1). Catalysed by alpha-amylase: C7Y71_001305.
  Maltose <=> D-Glucose. Amylose + n D-Glucose <=> n Maltose (R05196, EC 2.4.1.25). Catalysed by 4-alpha-glucanotransferase: C7Y71_000275.
  Tetrahydrobiopterin <=> 7,8-Dihydrobiopterin. Tetrahydrobiopterin + NADP+ <=> 7,8-Dihydrobiopterin + NADPH + H+ (R11765, EC 1.5.1.3). Catalysed by dihydrofolate reductase: C7Y71_010640.
  N-Acetylneuraminate <=> N-Acetyl-D-mannosamine. N-Acetylneuraminate <=> N-Acetyl-D-mannosamine + Pyruvate (R01811, EC 4.1.3.3). Catalysed by N-acetylneuraminate lyase: C7Y71_003815.
  3-Dehydrosphinganine <=> Oxidized ceramide. 3-Dehydrosphinganine + Acyl-CoA <=> Oxidized ceramide + CoA (R13552, EC 2.3.1.-). Catalysed by bacterial ceramide synthase: C7Y71_007690.
  Galactosylceramide <=> GM4. Galactosylceramide + N-Acetylneuraminate <=> GM4 + H2O (R04018, EC 3.2.1.18). Catalysed by sialidase-1: C7Y71_008080.
  Reduced FMN <=> FMN. Reduced FMN + NADP+ <=> FMN + NADPH + H+ (R05706, EC 1.5.1.39). Catalysed by FMN reductase [NAD(P)H]: C7Y71_010890.
  (GalNAc)2 (GlcA)1 (S)2 <=> DWA-2. G12336 + H2O <=> DWA-2 + N-Acetylgalactosamine 4-sulfate (R07825, EC 3.2.1.35). Catalysed by hyaluronoglucosaminidase: C7Y71_001750, C7Y71_009265.
  Propanoate <=> Propanoyl phosphate. ATP + Propanoate <=> ADP + Propanoyl phosphate (R01353, EC 2.7.2.1). Catalysed by acetate kinase: C7Y71_011400.
  D-Tagatose 6-phosphate <=> D-Tagatose 1,6-bisphosphate. D-Tagatose 6-phosphate + ATP <=> D-Tagatose 1,6-bisphosphate + ADP (R03236, EC 2.7.1.11). Catalysed by 6-phosphofructokinase 1: pfkA.
  D-Tagatose 6-phosphate <=> D-Tagatose 1,6-bisphosphate. CTP + D-Tagatose 6-phosphate <=> CDP + D-Tagatose 1,6-bisphosphate (R03237, EC 2.7.1.11). Catalysed by 6-phosphofructokinase 1: pfkA.
  D-Tagatose 6-phosphate <=> D-Tagatose 1,6-bisphosphate. UTP + D-Tagatose 6-phosphate <=> UDP + D-Tagatose 1,6-bisphosphate (R03238, EC 2.7.1.11). Catalysed by 6-phosphofructokinase 1: pfkA.
  D-Tagatose 6-phosphate <=> D-Tagatose 1,6-bisphosphate. ITP + D-Tagatose 6-phosphate <=> IDP + D-Tagatose 1,6-bisphosphate (R03239, EC 2.7.1.11). Catalysed by 6-phosphofructokinase 1: pfkA.
  Agmatine <=> N-Carbamoylputrescine. Agmatine + H2O <=> N-Carbamoylputrescine + Ammonia (R01416, EC 3.5.3.12). Catalysed by agmatine deiminase: C7Y71_002125.
  N-Carbamoylputrescine <=> Putrescine. N-Carbamoylputrescine + H2O <=> Putrescine + CO2 + Ammonia (R01152, EC 3.5.1.53). Catalysed by N-carbamoylputrescine amidase: C7Y71_002130.
  Putrescine <=> N-Acetylputrescine. Acetyl-CoA + Putrescine <=> CoA + N-Acetylputrescine (R01154, EC 2.3.1.57). Catalysed by diamine N-acetyltransferase: C7Y71_003325.
  Agmatine <=> N1-[(S)-3-amino-3-carboxypropyl]agmatine. N1-[(S)-3-amino-3-carboxypropyl]agmatine + NADP+ + H2O <=> Agmatine + L-Aspartate 4-semialdehyde + NADPH + H+ (R13291, EC 1.5.1.55). Catalysed by carboxyaminopropylagmatine dehydrogenase: C7Y71_003980.
  N1-[(S)-3-amino-3-carboxypropyl]agmatine <=> N1-(3-Aminopropyl)agmatine. N1-[(S)-3-amino-3-carboxypropyl]agmatine <=> N1-(3-Aminopropyl)agmatine + CO2 (R13284, EC 4.1.1.127). Catalysed by carboxyaminopropylagmatine decarboxylase: nspC (C7Y71_001540).
  3'-Phosphoadenylyl sulfate <=> Adenylyl sulfate. 3'-Phosphoadenylyl sulfate + H2O <=> Adenylyl sulfate + Orthophosphate (R00508, EC 3.1.3.7). Catalysed by bifunctional oligoribonuclease and PAP phosphatase NrnA: C7Y71_011075.
  UDP-L-arabinose <=> UDP-L-arabinofuranose (R09009, EC 5.4.99.9). Catalysed by UDP-galactopyranose mutase: glf.
  Lactose <=> alpha-D-Glucose + D-Galactose. Lactose + H2O <=> alpha-D-Glucose + D-Galactose (R01678, EC 3.2.1.23). Catalysed by beta-galactosidase: C7Y71_001420, C7Y71_005080, C7Y71_008085.
  Raffinose <=> Sucrose. Raffinose + H2O <=> D-Galactose + Sucrose (R01103, EC 3.2.1.22). Catalysed by alpha-galactosidase: C7Y71_002135.
  Melibiose <=> D-Glucose. Melibiose + H2O <=> D-Galactose + D-Glucose (R01101, EC 3.2.1.22). Catalysed by alpha-galactosidase: C7Y71_002135.
  D-Gal alpha 1->6D-Gal alpha 1->6D-Glucose <=> D-Galactose. D-Gal alpha 1->6D-Gal alpha 1->6D-Glucose + H2O <=> D-Galactose + Melibiose (R05549, EC 3.2.1.22). Catalysed by alpha-galactosidase: C7Y71_002135.
  Raffinose <=> Stachyose. Stachyose + H2O <=> Raffinose + D-Galactose (R03634, EC 3.2.1.22). Catalysed by alpha-galactosidase: C7Y71_002135.
  sn-Glycerol 3-phosphate <=> Glycerone phosphate. sn-Glycerol 3-phosphate + NAD+ <=> Glycerone phosphate + NADH + H+ (R00842, EC 1.1.1.94). Catalysed by glycerol-3-phosphate dehydrogenase (NAD(P)+): C7Y71_011685.
  sn-Glycerol 3-phosphate <=> Glycerone phosphate. sn-Glycerol 3-phosphate + NADP+ <=> Glycerone phosphate + NADPH + H+ (R00844, EC 1.1.1.94). Catalysed by glycerol-3-phosphate dehydrogenase (NAD(P)+): C7Y71_011685.
  N-Acetyl-D-glucosamine 6-phosphate <=> D-Glucosamine 6-phosphate. N-Acetyl-D-glucosamine 6-phosphate + H2O <=> D-Glucosamine 6-phosphate + Acetate (R02059, EC 3.5.1.25). Catalysed by N-acetylglucosamine-6-phosphate deacetylase: nagA (C7Y71_000700).
  Lactosylceramide <=> Globotriaosylceramide. H2O + Globotriaosylceramide <=> D-Galactose + Lactosylceramide (R05961, EC 3.2.1.22). Catalysed by alpha-galactosidase: C7Y71_002135.
  Globotriaosylceramide <=> Globoside. H2O + Globoside <=> N-Acetyl-D-galactosamine + Globotriaosylceramide (R05963, EC 3.2.1.52). Catalysed by hexosaminidase: C7Y71_001585, C7Y71_005425, C7Y71_005780, C7Y71_007030, C7Y71_008835.
  GM3 <=> GM2. GM2 + H2O <=> GM3 + N-Acetyl-D-galactosamine (R06004, EC 3.2.1.52). Catalysed by hexosaminidase: C7Y71_001585, C7Y71_005425, C7Y71_005780, C7Y71_007030, C7Y71_008835.
  Cardiolipin <=> Phosphatidylglycerol. 2 Phosphatidylglycerol <=> Cardiolipin + Glycerol (R07390, EC 2.7.8.-). Catalysed by cardiolipin synthase A/B: C7Y71_001075, cls (C7Y71_008960).
  D-Glucose 6-phosphate <=> D-Glucose. ATP + D-Glucose <=> ADP + D-Glucose 6-phosphate (R00299, EC 2.7.1.2). Catalysed by glucokinase: C7Y71_002280.
  D-Glucose 6-phosphate <=> D-Fructose 6-phosphate (R00771, EC 5.3.1.9). Catalysed by glucose-6-phosphate isomerase: C7Y71_011660.
  D-Glucose 6-phosphate <=> 1D-myo-Inositol 3-phosphate (R07324, EC 5.5.1.4). Catalysed by myo-inositol-1-phosphate synthase: C7Y71_007410.
  Lactosylceramide <=> Glucosylceramide. Lactosylceramide + H2O <=> Glucosylceramide + D-Galactose (R03355, EC 3.2.1.23). Catalysed by beta-galactosidase: C7Y71_001420, C7Y71_005080, C7Y71_008085.
  Lactosylceramide sulfate <=> Gangliotriaosylceramide-II3 sulfate. Gangliotriaosylceramide-II3 sulfate + H2O <=> Lactosylceramide sulfate + N-Acetyl-D-galactosamine (R12963, EC 3.2.1.52). Catalysed by hexosaminidase: C7Y71_001585, C7Y71_005425, C7Y71_005780, C7Y71_007030, C7Y71_008835.
  Cys-Gly <=> Glycine + L-Cysteine. Cys-Gly + H2O <=> L-Cysteine + Glycine (R00899, EC 3.4.13.-). Catalysed by dipeptidase D: C7Y71_000565, C7Y71_004725, pepD (C7Y71_005685).
  R-S-Cysteinylglycine <=> S-Substituted L-cysteine. R-S-Cysteinylglycine + H2O <=> S-Substituted L-cysteine + Glycine (R04951, EC 3.4.13.-). Catalysed by dipeptidase D: C7Y71_000565, C7Y71_004725, pepD.
  L-Fucose <=> L-Fuculose (R03163, EC 5.3.1.25, 5.3.1.3). Catalysed by L-fucose/D-arabinose isomerase: C7Y71_005605.
  L-Asparagine <=> L-Aspartate. ATP + L-Aspartate + Ammonia <=> AMP + Diphosphate + L-Asparagine (R00483, EC 6.3.1.1). Catalysed by aspartate--ammonia ligase: C7Y71_010185.
  L-Asparagine <=> L-Aspartate. ATP + L-Aspartate + L-Glutamine + H2O <=> AMP + Diphosphate + L-Asparagine + L-Glutamate (R00578, EC 6.3.5.4). Catalysed by asparagine synthase (glutamine-hydrolysing): C7Y71_010625.
  ITP <=> IMP. ITP + H2O <=> IMP + Diphosphate (R00720, EC 3.6.1.66). Catalysed by XTP/dITP diphosphohydrolase: C7Y71_006230.
  ITP <=> IDP. ATP + IDP <=> ADP + ITP (R00722, EC 2.7.4.6). Catalysed by nucleoside-diphosphate kinase: C7Y71_000280.
  Dolichyl phosphate D-mannose <=> GDP-mannose + Dolichyl phosphate. GDP-mannose + Dolichyl phosphate <=> GDP + Dolichyl phosphate D-mannose (R01009, EC 2.4.1.83). Catalysed by dolichol-phosphate mannosyltransferase: C7Y71_011530.
  ADP-ribose <=> D-Ribose 5-phosphate. ADP-ribose + H2O <=> AMP + D-Ribose 5-phosphate (R01054, EC 3.6.1.13, 3.6.1.-). Catalysed by ADP-ribose diphosphatase: C7Y71_005490.
  Histamine <=> L-Histidine. L-Histidine <=> Histamine + CO2 (R01167, EC 4.1.1.22). Catalysed by histidine decarboxylase: C7Y71_004095.
  O-Acetyl-L-homoserine <=> L-Homocysteine. O-Acetyl-L-homoserine + Hydrogen sulfide <=> L-Homocysteine + Acetate (R01287, EC 2.5.1.49). Catalysed by O-acetylhomoserine (thiol)-lyase: C7Y71_004675, C7Y71_009190.
  Cob(I)alamin <=> Cobamide coenzyme. ATP + Cob(I)alamin <=> Triphosphate + Cobamide coenzyme (R01492, EC 2.5.1.17). Catalysed by cob(I)alamin adenosyltransferase: C7Y71_008130.
  Deoxycytidine <=> dCMP. dCMP + H2O <=> Deoxycytidine + Orthophosphate (R01664, EC 3.1.3.5). Catalysed by 5'/3'-nucleotidase: surE.
  Butanoylphosphate <=> Butanoic acid. ATP + Butanoic acid <=> ADP + Butanoylphosphate (R01688, EC 2.7.2.7). Catalysed by butyrate kinase: buk (C7Y71_006820).
  (R)-S-Lactoylglutathione <=> (R)-Lactate. (R)-S-Lactoylglutathione + H2O <=> Glutathione + (R)-Lactate (R01736, EC 3.1.2.6). Catalysed by hydroxyacylglutathione hydrolase: C7Y71_011730.
  O-Acetyl-L-homoserine <=> L-Homoserine. Acetyl-CoA + L-Homoserine <=> CoA + O-Acetyl-L-homoserine (R01776, EC 2.3.1.31). Catalysed by homoserine O-succinyltransferase/O-acetyltransferase: C7Y71_001635.
  O-Acetyl-L-homoserine <=> L-Homocysteine. O-Acetyl-L-homoserine + Thiosulfate + Thioredoxin + H+ <=> L-Homocysteine + Sulfite + Thioredoxin disulfide + Acetate (R02026). Catalysed by O-acetylhomoserine (thiol)-lyase: C7Y71_004675, C7Y71_009190.
  Nicotinamide-beta-riboside <=> Nicotinamide. Nicotinamide-beta-riboside + Orthophosphate <=> Nicotinamide + alpha-D-Ribose 1-phosphate (R02294, EC 2.4.2.1). Catalysed by purine-nucleoside phosphorylase: C7Y71_005190.
  Nicotinamide-beta-riboside <=> Nicotinamide D-ribonucleotide. Nicotinamide D-ribonucleotide + H2O <=> Nicotinamide-beta-riboside + Orthophosphate (R02323, EC 3.1.3.5). Catalysed by 5'/3'-nucleotidase: surE.
  Nicotinamide D-ribonucleotide <=> NAD+. NAD+ + H2O <=> AMP + Nicotinamide D-ribonucleotide (R00103, EC 3.6.1.22). Catalysed by NAD+ diphosphatase: C7Y71_003445.
  Nicotinamide D-ribonucleotide <=> NAD+. ATP + Nicotinamide D-ribonucleotide <=> Diphosphate + NAD+ (R00137, EC 2.7.7.18). Catalysed by nicotinate-nucleotide adenylyltransferase: C7Y71_000910.
  Nicotinamide D-ribonucleotide <=> Nicotinate D-ribonucleotide. Nicotinamide D-ribonucleotide + H2O <=> Nicotinate D-ribonucleotide + Ammonia (R02322, EC 3.5.1.42). Catalysed by nicotinamide-nucleotide amidase: C7Y71_002690.
  L-Rhamnulose <=> L-Rhamnulose 1-phosphate. ATP + L-Rhamnulose <=> ADP + L-Rhamnulose 1-phosphate (R03014, EC 2.7.1.5). Catalysed by rhamnulokinase: C7Y71_005595.
  Deoxycytidine <=> Deoxyuridine. Deoxycytidine + H2O <=> Deoxyuridine + Ammonia (R02485, EC 3.5.4.5). Catalysed by cytidine deaminase: C7Y71_011475.
  Deoxyuridine <=> dUMP. ATP + Deoxyuridine <=> ADP + dUMP (R02099, EC 2.7.1.21). Catalysed by thymidine kinase: C7Y71_005680.
  Deoxyuridine <=> dUMP. dUMP + H2O <=> Deoxyuridine + Orthophosphate (R02102, EC 3.1.3.5). Catalysed by 5'/3'-nucleotidase: surE.
  Deoxyuridine <=> Uracil. Deoxyuridine + Orthophosphate <=> Uracil + 2-Deoxy-D-ribose 1-phosphate (R02484, EC 2.4.2.3, 2.4.2.1). Catalysed by uridine phosphorylase: C7Y71_001225; purine-nucleoside phosphorylase: C7Y71_005190.
  beta-D-Fructose 6-phosphate <=> alpha-D-Glucose 6-phosphate. alpha-D-Glucose 6-phosphate <=> beta-D-Fructose 6-phosphate (R02740, EC 5.3.1.9). Catalysed by glucose-6-phosphate isomerase: C7Y71_011660.
  2-Deoxy-D-ribose 5-phosphate <=> D-Glyceraldehyde 3-phosphate. 2-Deoxy-D-ribose 5-phosphate <=> D-Glyceraldehyde 3-phosphate + Acetaldehyde (R01066, EC 4.1.2.4). Catalysed by deoxyribose-phosphate aldolase: deoC (C7Y71_006875).
  3-Oxoacyl-[acyl-carrier protein] <=> (3R)-3-Hydroxyacyl-[acyl-carrier protein]. (3R)-3-Hydroxyacyl-[acyl-carrier protein] + NADP+ <=> 3-Oxoacyl-[acyl-carrier protein] + NADPH + H+ (R02767, EC 1.1.1.100). Catalysed by 3-oxoacyl-[acyl-carrier protein] reductase: fabG.
  (3R)-3-Hydroxyacyl-[acyl-carrier protein] <=> trans-2,3-Dehydroacyl-[acyl-carrier protein]. (3R)-3-Hydroxyacyl-[acyl-carrier protein] <=> trans-2,3-Dehydroacyl-[acyl-carrier protein] + H2O (R10208, EC 4.2.1.59). Catalysed by UDP-3-O-[3-hydroxymyristoyl] N-acetylglucosamine deacetylase / 3-hydroxyacyl-[acyl-carrier-protein] dehydratase: C7Y71_011135.
  UDP-N-acetylmuramoyl-L-alanine <=> UDP-N-acetylmuramoyl-L-alanyl-D-glutamate. ATP + UDP-N-acetylmuramoyl-L-alanine + D-Glutamate <=> ADP + Orthophosphate + UDP-N-acetylmuramoyl-L-alanyl-D-glutamate (R02783, EC 6.3.2.9). Catalysed by UDP-N-acetylmuramoylalanine--D-glutamate ligase: murD (C7Y71_009300).
  UDP-N-acetylmuramoyl-L-alanyl-gamma-D-glutamyl-L-lysine <=> UDPMurNAc(oyl-L-Ala-D-gamma-Glu-L-Lys-D-Ala-D-Ala). ATP + UDP-N-acetylmuramoyl-L-alanyl-gamma-D-glutamyl-L-lysine + D-Alanyl-D-alanine <=> ADP + Orthophosphate + UDPMurNAc(oyl-L-Ala-D-gamma-Glu-L-Lys-D-Ala-D-Ala) (R04573, EC 6.3.2.10). Catalysed by Alr-MurF fusion protein: C7Y71_003995; UDP-N-acetylmuramoyl-tripeptide--D-alanyl-D-alanine ligase: murF.
  UDPMurNAc(oyl-L-Ala-D-gamma-Glu-L-Lys-D-Ala-D-Ala) <=> MurAc(oyl-L-Ala-D-gamma-Glu-L-Lys-D-Ala-D-Ala)-diphospho-undecaprenol. UDPMurNAc(oyl-L-Ala-D-gamma-Glu-L-Lys-D-Ala-D-Ala) + di-trans,poly-cis-Undecaprenyl phosphate <=> UMP + MurAc(oyl-L-Ala-D-gamma-Glu-L-Lys-D-Ala-D-Ala)-diphospho-undecaprenol (R05629, EC 2.7.8.13). Catalysed by phospho-N-acetylmuramoyl-pentapeptide-transferase: C7Y71_009305.
  MurAc(oyl-L-Ala-D-gamma-Glu-L-Lys-D-Ala-D-Ala)-diphospho-undecaprenol <=> Undecaprenyl-diphospho-N-acetylmuramoyl-(N-acetylglucosamine)-L-alanyl-gamma-D-glutamyl-L-lysyl-D-alanyl-D-alanine. MurAc(oyl-L-Ala-D-gamma-Glu-L-Lys-D-Ala-D-Ala)-diphospho-undecaprenol + UDP-N-acetyl-alpha-D-glucosamine <=> Undecaprenyl-diphospho-N-acetylmuramoyl-(N-acetylglucosamine)-L-alanyl-gamma-D-glutamyl-L-lysyl-D-alanyl-D-alanine + UDP (R05662, EC 2.4.1.227). Catalysed by UDP-N-acetylglucosamine--N-acetylmuramyl-(pentapeptide) pyrophosphoryl-undecaprenol N-acetylglucosamine transferase: murG.
  XTP <=> Xanthosine 5'-phosphate. XTP + H2O <=> Xanthosine 5'-phosphate + Diphosphate (R02720, EC 3.6.1.66). Catalysed by XTP/dITP diphosphohydrolase: C7Y71_006230.
  Pantetheine <=> Pantetheine 4'-phosphate. ATP + Pantetheine <=> ADP + Pantetheine 4'-phosphate (R02971, EC 2.7.1.33). Catalysed by type III pantothenate kinase: C7Y71_011600.
  UDP-N-acetylmuramoyl-L-alanine <=> UDP-N-acetylmuramate. ATP + UDP-N-acetylmuramate + L-Alanine <=> ADP + Orthophosphate + UDP-N-acetylmuramoyl-L-alanine (R03193, EC 6.3.2.8). Catalysed by UDP-N-acetylmuramate--alanine ligase: C7Y71_007605.
  2-Carboxy-2,5-dihydro-5-oxofuran-2-acetate <=> 2-Oxo-2,3-dihydrofuran-5-acetate. 2-Carboxy-2,5-dihydro-5-oxofuran-2-acetate <=> 2-Oxo-2,3-dihydrofuran-5-acetate + CO2 (R03470, EC 4.1.1.44). Catalysed by 4-carboxymuconolactone decarboxylase: C7Y71_008010.
  2',3'-Cyclic AMP <=> 3'-AMP. 2',3'-Cyclic AMP + H2O <=> 3'-AMP (R03537, EC 3.1.4.16). Catalysed by 2',3'-cyclic-nucleotide 2'-phosphodiesterase / 3'-nucleotidase: C7Y71_010635.
  3'-AMP <=> Adenosine. 3'-AMP + H2O <=> Adenosine + Orthophosphate (R01562, EC 3.1.3.6). Catalysed by 2',3'-cyclic-nucleotide 2'-phosphodiesterase / 3'-nucleotidase: C7Y71_010635; 5'/3'-nucleotidase: surE.
  2',3'-Cyclic UMP <=> 3'-UMP. 2',3'-Cyclic UMP + H2O <=> 3'-UMP (R03538, EC 3.1.4.16). Catalysed by 2',3'-cyclic-nucleotide 2'-phosphodiesterase / 3'-nucleotidase: C7Y71_010635.
  3'-UMP <=> Uridine. 3'-UMP + H2O <=> Uridine + Orthophosphate (R01877, EC 3.1.3.6). Catalysed by 2',3'-cyclic-nucleotide 2'-phosphodiesterase / 3'-nucleotidase: C7Y71_010635; 5'/3'-nucleotidase: surE.
  Carbamate <=> Carbamoyl phosphate. ATP + Carbamate <=> ADP + Carbamoyl phosphate (R01395, EC 6.3.5.5). Catalysed by carbamoyl-phosphate synthase large subunit: carB; carbamoyl-phosphate synthase small subunit: carA.
  D-Allose 6-phosphate <=> D-Allulose 6-phosphate (R09030, EC 5.3.1.6). Catalysed by ribose 5-phosphate isomerase B: rpiB.
  L-Selenocysteine <=> L-Alanine + Hydrogen selenide. L-Selenocysteine + Reduced acceptor <=> Hydrogen selenide + L-Alanine + Acceptor (R03599, EC 4.4.1.16). Catalysed by cysteine desulfurase / selenocysteine lyase: C7Y71_009165.
  Glutaminyl-tRNA <=> L-Glutamine. ATP + L-Glutamine + tRNA(Gln) <=> AMP + Diphosphate + Glutaminyl-tRNA (R03652, EC 6.1.1.18). Catalysed by glutaminyl-tRNA synthetase: C7Y71_000875.
  2',3'-Cyclic CMP <=> 3'-CMP. 2',3'-Cyclic CMP + H2O <=> 3'-CMP (R03929, EC 3.1.4.16). Catalysed by 2',3'-cyclic-nucleotide 2'-phosphodiesterase / 3'-nucleotidase: C7Y71_010635.
  3'-CMP <=> Cytidine. 3'-CMP + H2O <=> Cytidine + Orthophosphate (R02370, EC 3.1.3.6). Catalysed by 2',3'-cyclic-nucleotide 2'-phosphodiesterase / 3'-nucleotidase: C7Y71_010635; 5'/3'-nucleotidase: surE.
  Globoside <=> alpha-D-Galactosyl-(1->4)-beta-D-galactosyl-(1->4)-beta-D-glucosyl-(1<->1)-ceramide. alpha-D-Galactosyl-(1->4)-beta-D-galactosyl-(1->4)-beta-D-glucosyl-(1<->1)-ceramide + N-Acetyl-D-galactosamine <=> Globoside + H2O (R04184, EC 3.2.1.52). Catalysed by hexosaminidase: C7Y71_001585, C7Y71_005425, C7Y71_005780, C7Y71_007030, C7Y71_008835.
  alpha-D-Galactosyl-(1->4)-beta-D-galactosyl-(1->4)-beta-D-glucosyl-(1<->1)-ceramide <=> Lactosylceramide. alpha-D-Galactosyl-(1->4)-beta-D-galactosyl-(1->4)-beta-D-glucosyl-(1<->1)-ceramide + H2O <=> D-Galactose + Lactosylceramide (R03618, EC 3.2.1.22). Catalysed by alpha-galactosidase: C7Y71_002135.
  N-Acetyl-D-galactosaminyl-(N-acetylneuraminyl)-D-galactosyl-D-glucosylceramide <=> GM3. N-Acetyl-D-galactosaminyl-(N-acetylneuraminyl)-D-galactosyl-D-glucosylceramide + H2O <=> GM3 + N-Acetyl-D-galactosamine (R04586, EC 3.2.1.52). Catalysed by hexosaminidase: C7Y71_001585, C7Y71_005425, C7Y71_005780, C7Y71_007030, C7Y71_008835.
  GM3 <=> Lactosylceramide. Lactosylceramide + N-Acetylneuraminate <=> GM3 + H2O (R03491, EC 3.2.1.18). Catalysed by sialidase-1: C7Y71_008080.
  L-Selenocystathionine <=> Selenohomocysteine. L-Selenocystathionine + H2O <=> Selenohomocysteine + Ammonia + Pyruvate (R04941, EC 4.4.1.13). Catalysed by cysteine-S-conjugate beta-lyase: C7Y71_007015.
  Selenohomocysteine <=> L-Selenomethionine. Selenohomocysteine + 5-Methyltetrahydropteroyltri-L-glutamate <=> L-Selenomethionine + Tetrahydropteroyltri-L-glutamate (R09365, EC 2.1.1.13). Catalysed by 5-methyltetrahydrofolate--homocysteine methyltransferase: metH.
  L-Selenomethionine <=> Selenomethionyl-tRNA(Met). ATP + L-Selenomethionine + tRNA(Met) <=> AMP + Diphosphate + Selenomethionyl-tRNA(Met) (R04773, EC 6.1.1.10). Catalysed by methionyl-tRNA synthetase: C7Y71_006275.
  GA2 <=> Lactosylceramide. GA2 + H2O <=> Lactosylceramide + N-Acetyl-D-galactosamine (R03492, EC 3.2.1.52). Catalysed by hexosaminidase: C7Y71_001585, C7Y71_005425, C7Y71_005780, C7Y71_007030, C7Y71_008835.
  2',3'-Cyclic GMP <=> Guanosine 3'-phosphate. 2',3'-Cyclic GMP + H2O <=> Guanosine 3'-phosphate (R05135, EC 3.1.4.16). Catalysed by 2',3'-cyclic-nucleotide 2'-phosphodiesterase / 3'-nucleotidase: C7Y71_010635.
  Guanosine 3'-phosphate <=> Guanosine. Guanosine 3'-phosphate + H2O <=> Guanosine + Orthophosphate (R02148, EC 3.1.3.6). Catalysed by 2',3'-cyclic-nucleotide 2'-phosphodiesterase / 3'-nucleotidase: C7Y71_010635; 5'/3'-nucleotidase: surE.
  (R)-Lipoate <=> Lipoyl-AMP. ATP + (R)-Lipoate <=> Diphosphate + Lipoyl-AMP (R07770, EC 6.3.1.20). Catalysed by lipoate---protein ligase: C7Y71_001040.
  (S)-2-Aminobutanoate <=> 2-Oxobutanoate. (S)-2-Aminobutanoate + 2-Oxoglutarate <=> 2-Oxobutanoate + L-Glutamate (R10991, EC 2.6.1.42). Catalysed by branched-chain amino acid aminotransferase: C7Y71_010350.
  (R)-Lipoate <=> Enzyme N6-(lipoyl)lysine. ATP + (R)-Lipoate + [Lipoyl-carrier protein]-L-lysine <=> Protein N6-(lipoyl)lysine + AMP + Diphosphate (R11143, EC 6.3.1.20). Catalysed by lipoate---protein ligase: C7Y71_001040.
  H. pylori KDO2-lipid IVA <=> Stearoyl-KDO2-lipid IVA. Octadecanoyl-[acyl-carrier protein] + H. pylori KDO2-lipid IVA <=> Stearoyl-KDO2-lipid IVA + Acyl-carrier protein (R12193, EC 2.3.1.-). Catalysed by Kdo2-lipid IVA lauroyltransferase/acyltransferase: C7Y71_006495.
  (R)-Lipoate <=> Lipoylprotein. ATP + (R)-Lipoate + Glycine cleavage system H <=> Lipoylprotein + AMP + Diphosphate (R12433, EC 6.3.1.20). Catalysed by lipoate---protein ligase: C7Y71_001040.
  Dihydrolipoate <=> Dihydrolipoyl-AMP. ATP + Dihydrolipoate <=> Dihydrolipoyl-AMP + Diphosphate (R12434). Catalysed by lipoate---protein ligase: C7Y71_001040.
  Acyl-[acyl-carrier protein] + Malonyl-[acyl-carrier protein] <=> 3-Oxoacyl-[acyl-carrier protein] + CO2 + Acyl-carrier protein (R02768, EC 2.3.1.179). Catalysed by 3-oxoacyl-[acyl-carrier-protein] synthase II: fabF.

## Other genes on the map
  atpB (C7Y71_001695): ATP synthase F0 subunit A [K02108]
  atpF (C7Y71_001705): ATP synthase F0 subunit B [K02109]
  atpE (C7Y71_001700): ATP synthase F0 subunit C [K02110]
  C7Y71_001715: F0F1 ATP synthase subunit alpha [K02111; EC 7.1.2.2, 7.2.2.1]
  C7Y71_001680: F0F1 ATP synthase subunit beta [K02112; EC 7.1.2.2, 7.2.2.1]
  C7Y71_001710: F0F1 ATP synthase subunit delta [K02113]
  atpC (C7Y71_001685): ATP synthase F1 subunit epsilon [K02114]
  C7Y71_001720: F0F1 ATP synthase subunit gamma [K02115]
  C7Y71_005725: L-fucose mutarotase [K02431; EC 5.1.3.29]
  C7Y71_011010: glucosamine-6-phosphate deaminase [K02564; EC 3.5.99.6]
  C7Y71_009315: PASTA domain-containing protein [K03587; EC 3.4.16.4]
  C7Y71_003335: monofunctional biosynthetic peptidoglycan transglycosylase [K03814; EC 2.4.99.28]
  C7Y71_003180: penicillin-binding protein [K05366; EC 2.4.99.28, 3.4.16.4]
  C7Y71_011155: penicillin-binding protein [K05366; EC 2.4.99.28, 3.4.16.4]
  mrdA (C7Y71_005465): penicillin-binding protein 2 [K05515; EC 3.4.16.4]
  C7Y71_005150: D-alanyl-D-alanine carboxypeptidase [K07258; EC 3.4.16.4]
  dacB (C7Y71_007930): D-alanyl-D-alanine carboxypeptidase/D-alanyl-D-alanine-endopeptidase [K07259; EC 3.4.16.4, 3.4.21.-]
  C7Y71_007445: NAD(P)-dependent oxidoreductase [K28561; EC 1.-.-.-]

## Modules complete in this genome
  Lysine biosynthesis, DAP dehydrogenase pathway, aspartate => lysine (M00526)
  Lysine biosynthesis, DAP aminotransferase pathway, aspartate => lysine (M00527)
  Valine/isoleucine biosynthesis, pyruvate => valine / 2-oxobutanoate => isoleucine (M00019)
  Cysteine biosynthesis, serine => cysteine (M00021)
  Riboflavin biosynthesis, plants and bacteria, GTP => riboflavin/FMN/FAD (M00125)
  Histidine biosynthesis, PRPP => histidine (M00026)
  Adenine ribonucleotide biosynthesis, IMP => ADP,ATP (M00049)
  Guanine ribonucleotide biosynthesis, IMP => GDP,GTP (M00050)
  De novo pyrimidine biosynthesis, glutamine (+ PRPP) => UMP (M00051)
  Pyrimidine ribonucleotide biosynthesis, UMP => UDP/UTP,CDP/CTP (M00052)
  beta-Oxidation, acyl-CoA synthesis (M00086)
  CMP-KDO biosynthesis, ribulose-5P => CMP-KDO (M00063)
  Gluconeogenesis, oxaloacetate => fructose-6P (M00003)
  PRPP biosynthesis, ribose-5P => PRPP (M00005)
  NAD biosynthesis, aspartate => quinolinate => NAD (M00115)
  Coenzyme A biosynthesis, pantothenate => CoA (M00120)
  Isoleucine biosynthesis, pyruvate => 2-oxobutanoate (M00535)
  Glycine cleavage system (M00621)
  Isoleucine biosynthesis, threonine => 2-oxobutanoate => isoleucine (M00570)
  F-type ATPase, prokaryotes and chloroplasts (M00157)
  Phosphate acetyltransferase-acetate kinase pathway, acetyl-CoA => acetate (M00579)
  Leucine biosynthesis, 2-oxoisovalerate => 2-oxoisocaproate (M00432)
  Pyruvate oxidation, pyruvate => acetyl-CoA (M00307)
  Phosphatidylethanolamine (PE) biosynthesis, PA => PS => PE (M00093)
  CAM (Crassulacean acid metabolism), light (M00169)
  dTDP-L-Rha biosynthesis, Glc-1P => dTDP-L-Rha (M00793)
  UDP-L-FucNAc biosynthesis, UDP-GlcNAc => UDP-L-FucNAc (M00923)
  GDP-L-Fuc biosynthesis, GDP-Man => GDP-L-Fuc (M01016)
  UDP-GalNAcA biosynthesis, UDP-GlcNAc => UDP-GalNAcA (M01036)
  PreQ1 biosynthesis, GTP => 7-Aminomethyl-7-deazaguanine (M00988)
  UDP-GlcA/GalA biosynthesis, UDP-Glc => UDP-GlcA => UDP-GalA (M00999)
  UDP-Galf biosynthesis, UDP-Glc => UDP-Galf (M01004)
  GDP-L-Fuc biosynthesis, L-Fuc => GDP-L-Fuc (M01001)
  GDP-Man biosynthesis, Fru-6P => GDP-Man (M01000)
